stachyose degradation in an organism or community that the file does not name
Subsystem of filtered-Reactions.tbl (DriesClose/Validation-PaRMMoSaHN), a genome-scale metabolic model of an organism or community that the file does not name. It holds 7 reactions and 6 genes.

1. UDP-N-acetyl-D-glucosamine 4-epimerase, EC 5.1.3.2
   UDP-N-acetylglucosamine <=> UDP-N-acetyl-D-galactosamine  (cytosol)
   Genes: BCPNCO_07455 or BCPNCO_15130

2. ATP:D-galactose 1-phosphotransferase, EC 2.7.1.6
   ATP + Galactose => H+ + ADP + D-Galactose 1-phosphate  (cytosol)
   Genes: BCPNCO_15125

3. UDPglucose:alpha-D-galactose-1-phosphate uridylyltransferase, EC 2.7.7.12
   UDP-glucose + D-Galactose 1-phosphate <=> Glucose-1-phosphate + UDP-galactose  (cytosol)
   Genes: BCPNCO_15135

4. UDPglucose 4-epimerase, EC 5.1.3.2
   UDP-glucose <=> UDP-galactose  (cytosol)
   Genes: BCPNCO_07455 or BCPNCO_15130

5. UTP:alpha-D-glucose-1-phosphate uridylyltransferase, EC 2.7.7.64, 2.7.7.9
   UTP + Glucose-1-phosphate <=> PPi + UDP-glucose  (cytosol)
   Genes: BCPNCO_11530 or BCPNCO_11930

6. dTDPglucose 4-epimerase, EC 5.1.3.2
   dTDPglucose <=> dTDP-galactose  (cytosol)
   Genes: BCPNCO_07455 or BCPNCO_15130

7. ATP:D-galactose 1-phosphotransferase, EC 2.7.1.6
   ATP + beta D-Galactose => H+ + ADP + D-Galactose 1-phosphate  (cytosol)
   Genes: BCPNCO_15125

Genes: BCPNCO_11530, BCPNCO_11930, BCPNCO_07455, BCPNCO_15130, BCPNCO_15135, BCPNCO_15125